90245.4 (emmamglass/PATHGENN): Tyrosine metabolism
Organism: Oligella urethralis
4 reactions and 7 genes.
The model file names no subsystems; reactions are grouped by the subsystem or pathway that their identifiers have in BiGG, VMH, KEGG or MetaCyc, so a group may be only a fragment of its pathway.
Identifiers like ara:Arad_2774 are KEGG genes, often of other species, which seem to stand in for this genome's matching genes.

1. 3,4-Dihydroxyphenylglycolaldehyde Reductase, EC 1.1.1.1
   3,4-Dihydroxymandelaldehyde + NADH + H+ <=> 3,4-Dihydroxyphenylethyleneglycol + NAD  (cytosol)
   Genes: ara:Arad_2774 or our:CEQ07_08630 or our:CEQ07_11495 or pact:CA264_20025 or trb:HB776_05105

2. 3-Hydroxyphenylacetate,NADH:oxygen oxidoreductase (3-hydroxylating), EC 1.14.13.3, 1.14.14.9
   3-Hydroxyphenylacetate + NADH + O2 + H+ => Homoprotocatechuate + H2O + NAD  (cytosol)
   Genes: roa:Pd630_LPD00219

3. 4-hydroxyphenylacetate,NADH:oxygen oxidoreductase (3-hydroxylating), EC 1.14.13.3, 1.14.14.9
   4-Hydroxyphenylacetate + NADH + O2 + H+ => Homoprotocatechuate + H2O + NAD  (cytosol)
   Genes: roa:Pd630_LPD00219

4. 3-Fumarylpyruvate Fumarylhydrolase, EC 3.7.1.-, 3.7.1.20, 3.7.1.5
   3-Fumarylpyruvate + H2O => Pyruvate + H+ + Fumarate  (cytosol)
   Genes: our:CEQ07_11830

Genes: ara:Arad_2774, our:CEQ07_08630, our:CEQ07_11495, pact:CA264_20025, trb:HB776_05105, roa:Pd630_LPD00219, our:CEQ07_11830